One subsystem of Result_Arabidopsis_CoreModel (ankueken/SCC), a genome-scale metabolic model of Arabidopsis thaliana: 11 reactions and 28 genes.

reaction | equation | compartment | EC | gene rule | PMID
GAP dehydrogenase | Glyceraldehyde 3-phosphate + H2O, water + NADP+ → H+, proton + 3-Phosphoglycerate + NADPH | cytosol | 1.2.1.9 | ALDH11A3 | -
Pyr kinase | ADP + H+, proton + Phosphoenolpyruvate → ATP + Pyruvate | cytosol | 2.7.1.40 | 4*(AT3G04050 or AT5G08570 or AT3G25960 or AT2G36580 or AT3G55650 or AT3G55810 or AT5G63680 or AT3G52990) | -
6-Phosphofructokinase | ATP + Fructose 6-phosphate → ADP + H+, proton + Fructose 1,6-bisphosphate | cytosol | 2.7.1.11 | PFK1 or PFK2 or PFK3 or PFK6 or PFK7 | -
6-Phosphofructokinase | ATP + Fructose 6-phosphate → H+, proton + ADP + Fructose 1,6-bisphosphate | chloroplast | 2.7.1.11 | PFK4 or PFK5 | -
GAP dehydrogenase | H+, proton + 3-Phospho-D-glyceroyl phosphate + NADH → Orthophosphate + Glyceraldehyde 3-phosphate + NAD+ | chloroplast | 1.2.1.12 | 4*(GAPCP-1 or GAPCP-2) | -
GAP dehydrogenase | Orthophosphate + Glyceraldehyde 3-phosphate + NAD+ → H+, proton + 3-Phospho-D-glyceroyl phosphate + NADH | chloroplast | 1.2.1.12 | 4*(GAPCP-1 or GAPCP-2) | -
Pyr kinase | H+, proton + ADP + Phosphoenolpyruvate → ATP + Pyruvate | chloroplast | 2.7.1.40 | 4*(PKP-ALPHA) and 4*(PKP-BETA1 or PKp3) | -
PGA mutase | 3-Phosphoglycerate → 2-Phosphoglycerate | chloroplast | 5.4.2.1 | AT1G22170 or PGM or iPGAM1 | -
PGA mutase | 2-Phosphoglycerate → 3-Phosphoglycerate | chloroplast | 5.4.2.1 | AT1G22170 or PGM or iPGAM1 | -
Enolase | 2-Phosphoglycerate → H2O, water + Phosphoenolpyruvate | chloroplast | 4.2.1.11 | 2*(ENO1 or LOS2) | -
Enolase | H2O, water + Phosphoenolpyruvate → 2-Phosphoglycerate | chloroplast | 4.2.1.11 | 2*(ENO1 or LOS2) | -

Subsystem: glycolysis